Phosphatidylethanolamine Biosynthesis PE(20:1(11Z)/22:5(7Z,10Z,13Z,16Z,19Z)) (SMP0082549, PW083567)

Organism: Bos taurus
Category: Metabolic
Propagated by homology from PW016329

Reactions:
1. PC(20:1(11Z)/22:5(7Z,10Z,13Z,16Z,19Z)) + L-Serine => Choline + PS(20:1(11Z)/22:5(7Z,10Z,13Z,16Z,19Z)); catalysed by Phosphatidylserine synthase 1 (PTDSS1); EC 2.7.8.-
2. Transport: PS(20:1(11Z)/22:5(7Z,10Z,13Z,16Z,19Z)) [Endoplasmic Reticulum Membrane] => PS(20:1(11Z)/22:5(7Z,10Z,13Z,16Z,19Z)) [Mitochondrial Inner Membrane]
3. PS(20:1(11Z)/22:5(7Z,10Z,13Z,16Z,19Z)) => PE(20:1(11Z)/22:5(7Z,10Z,13Z,16Z,19Z)) + Carbon dioxide; catalysed by Phosphatidylserine decarboxylase proenzyme, mitochondrial (PISD)
4. Transport: PE(20:1(11Z)/22:5(7Z,10Z,13Z,16Z,19Z)) [Endoplasmic Reticulum Membrane] => PE(20:1(11Z)/22:5(7Z,10Z,13Z,16Z,19Z)) [Mitochondrial Inner Membrane]
5. Ethanolamine + Adenosine triphosphate => Adenosine diphosphate + Hydrogen Ion + O-Phosphoethanolamine; catalysed by Choline kinase alpha (CHKA); EC 2.7.1.82
6. Cytidine triphosphate + O-Phosphoethanolamine => CDP-Ethanolamine + Pyrophosphate; catalysed by Ethanolamine-phosphate cytidylyltransferase (PCYT2); EC 2.7.7.14
7. CDP-Ethanolamine + DG(20:1(11Z)/22:5(7Z,10Z,13Z,16Z,19Z)/0:0) => Cytidine monophosphate + PE(20:1(11Z)/22:5(7Z,10Z,13Z,16Z,19Z)); catalysed by Ethanolaminephosphotransferase 1 (SELENOI)

Linked pathways:
Phosphatidylcholine Biosynthesis via PC(20:1(11Z)/22:5(7Z,10Z,13Z,16Z,19Z))

Proteins:
Phosphatidylserine decarboxylase proenzyme, mitochondrial (PISD, Q58DH2); Ethanolamine-phosphate cytidylyltransferase (PCYT2, Q5EA75); Choline kinase alpha (CHKA, F1MI39); Phosphatidylserine synthase 1 (PTDSS1, Q2KHY9); Ethanolaminephosphotransferase 1 (SELENOI, Q17QM4)

Metabolites:
Adenosine diphosphate; Adenosine triphosphate; CDP-Ethanolamine; Carbon dioxide; Choline; Cytidine monophosphate; Cytidine triphosphate; DG(20:1(11Z)/22:5(7Z,10Z,13Z,16Z,19Z)/0:0); Ethanolamine; Hydrogen Ion; L-Serine; O-Phosphoethanolamine; PC(20:1(11Z)/22:5(7Z,10Z,13Z,16Z,19Z)); PE(20:1(11Z)/22:5(7Z,10Z,13Z,16Z,19Z)); PS(20:1(11Z)/22:5(7Z,10Z,13Z,16Z,19Z)); Pyrophosphate

Summary:
Phosphatidylethanolamines (PE) are a class of phospholipids that incorporate a phosphoric acid headgroup into a diacylglycerol backbone. They are the second most abundant phospholipid in eukaryotic cell membranes, and contrary to phosphatidylcholine, it is concentrated with phosphatidylserine in the cell membrane's inner leaflet. In the visualization, all enzymes that are dark green in colour are membrane-localized. The first pathway synthesizes phosphatidylethanolamine from ethanolamine via the Kennedy pathway. First, the cytosol-localized enzyme choline/ethanolamine kinase catalyzes the conversion of choline into phosphocholine. Second, choline-phosphate cytidylyltransferase, localized to the endoplasmic reticulum membrane, catalyzes the conversion of phosphocholine to CDP-choline. Last, choline/ethanolaminephosphotransferase catalyzes phosphatidylcholine biosynthesis from CDP-choline. It requires either magnesium or manganese ions as cofactors. Phosphatidylethanolamine is also synthesized from phosphatidylserine at the mitochondrial inner membrane by phosphatidylserine decarboxylase. Phosphatidylserine, itself, is synthesized using a base-exchange reaction with phosphatidylcholine. This reaction is catalyzed by phosphatidylserine synthase which is located in the endoplasmic reticulum membrane.